One subsystem of AGORA2 Acinetobacter baumannii AB 2008 23 01 01 7, a genome-scale metabolic model of Acinetobacter baumannii AB 2008 23 01 01 7, version 2.01: 131 reactions and 26 genes.

1. 10-methyl-trans-undec-2-enoyl-ACPNAD+ oxidoreductase (A-specific), EC 1.3.1.9
   10-methyl-trans-undec-2-enoyl-ACP + proton + Nicotinamide adenine dinucleotide - reduced -> 10-methyl-undecanoyl-ACP + Nicotinamide adenine dinucleotide  (cytosol)
   Genes: B757_RS0104715

2. 10-methyl-undecanoyl-ACPmalonyl-[acyl-carrier-protein] C-acyltransferase (decarboxylating), EC 2.3.1.41
   10-methyl-undecanoyl-ACP + proton + Malonyl-[acyl-carrier protein] -> 12-methyl-3-oxo-tridecanoyl-ACP + acyl carrier protein + Carbon dioxide  (cytosol)
   Genes: B757_RS0100715 and unknown gene

3. 12-methyl-3-oxo-tridecanoyl-ACPNADP+ oxidoreductase, EC 1.1.1.100
   12-methyl-3-oxo-tridecanoyl-ACP + proton + Nicotinamide adenine dinucleotide phosphate - reduced <-> 12-methyl-3-hydroxy-tridecanoyl-ACP + Nicotinamide adenine dinucleotide phosphate  (cytosol)
   Genes: B757_RS0108920 or B757_RS0115870 or B757_RS0111085 or B757_RS0118505 or B757_RS0107185

4. Fatty-acyl-ACP synthase (n-C14:0ACP), reversed
   acyl carrier protein + Carbon dioxide + Water + Myristoyl-ACP (n-C14:0ACP) + 2 Nicotinamide adenine dinucleotide phosphate -> Dodecanoyl-ACP (n-C12:0ACP) + 3 proton + Malonyl-[acyl-carrier protein] + 2 Nicotinamide adenine dinucleotide phosphate - reduced  (cytosol)

5. 3-oxoacyl-[acyl-carrier-protein] synthase (n-C14:0), EC 2.3.1.41
   Dodecanoyl-ACP (n-C12:0ACP) + proton + Malonyl-[acyl-carrier protein] -> 3-Oxotetradecanoyl-[acyl-carrier protein] + acyl carrier protein + Carbon dioxide  (cytosol)
   Genes: (unknown gene and B757_RS0100715) or (B757_RS0100855 or B757_RS0106505)

6. 3-oxoacyl-[acyl-carrier-protein] reductase (n-C14:0), EC 1.1.1.100
   3-Oxotetradecanoyl-[acyl-carrier protein] + proton + Nicotinamide adenine dinucleotide phosphate - reduced <-> (R)-3-Hydroxytetradecanoyl-[acyl-carrier protein] + Nicotinamide adenine dinucleotide phosphate  (cytosol)
   Genes: B757_RS0107185 or B757_RS0118505 or B757_RS0115870 or B757_RS0111085 or B757_RS0108920

7. 3-hydroxyacyl-[acyl-carrier-protein] dehydratase (n-C14:0), EC 4.2.1.59
   (R)-3-Hydroxytetradecanoyl-[acyl-carrier protein] -> Water + trans-Tetradec-2-enoyl-[acyl-carrier protein]  (cytosol)

8. enoyl-[acyl-carrier-protein] reductase (NADH) (n-C14:0), EC 1.3.1.9
   proton + Nicotinamide adenine dinucleotide - reduced + trans-Tetradec-2-enoyl-[acyl-carrier protein] -> Myristoyl-ACP (n-C14:0ACP) + Nicotinamide adenine dinucleotide  (cytosol)
   Genes: B757_RS0104715

9. 3-oxoacyl-[acyl-carrier-protein] synthase (n-C16:0), EC 2.3.1.41
   proton + Malonyl-[acyl-carrier protein] + Myristoyl-ACP (n-C14:0ACP) -> 3-Oxohexadecanoyl-[acyl-carrier protein] + acyl carrier protein + Carbon dioxide  (cytosol)
   Genes: (B757_RS0100715 and unknown gene) or (B757_RS0100855 or B757_RS0106505)

10. 3-oxoacyl-[acyl-carrier-protein] reductase (n-C16:0), EC 1.1.1.100
   3-Oxohexadecanoyl-[acyl-carrier protein] + proton + Nicotinamide adenine dinucleotide phosphate - reduced <-> R-3-hydroxypalmitoyl-[acyl-carrier protein] + Nicotinamide adenine dinucleotide phosphate  (cytosol)
   Genes: B757_RS0108920 or B757_RS0118505 or B757_RS0111085 or B757_RS0115870 or B757_RS0107185

11. 3-oxoacyl-[acyl-carrier-protein] synthase (n-C10:0), EC 2.3.1.41
   proton + Malonyl-[acyl-carrier protein] + Octanoyl-ACP (n-C8:0ACP) -> 3-Oxodecanoyl-[acyl-carrier protein] + acyl carrier protein + Carbon dioxide  (cytosol)
   Genes: (unknown gene and B757_RS0100715) or (B757_RS0106505 or B757_RS0100855)

12. 3-oxoacyl-[acyl-carrier-protein] reductase (n-C10:0), EC 1.1.1.100
   3-Oxodecanoyl-[acyl-carrier protein] + proton + Nicotinamide adenine dinucleotide phosphate - reduced <-> (R)-3-Hydroxydecanoyl-[acyl-carrier protein] + Nicotinamide adenine dinucleotide phosphate  (cytosol)
   Genes: B757_RS0107185 or B757_RS0118505 or B757_RS0115870 or B757_RS0111085 or B757_RS0108920

13. 3-hydroxyacyl-[acyl-carrier-protein] dehydratase (n-C10:0), EC 4.2.1.59
   (R)-3-Hydroxydecanoyl-[acyl-carrier protein] -> Water + trans-Dec-2-enoyl-[acyl-carrier protein]  (cytosol)

14. enoyl-[acyl-carrier-protein] reductase (NADH) (n-C10:0), EC 1.3.1.9
   proton + Nicotinamide adenine dinucleotide - reduced + trans-Dec-2-enoyl-[acyl-carrier protein] -> Decanoyl-ACP (n-C10:0ACP) + Nicotinamide adenine dinucleotide  (cytosol)
   Genes: B757_RS0104715

15. 3-oxoacyl-[acyl-carrier-protein] synthase (n-C12:0), EC 2.3.1.41
   Decanoyl-ACP (n-C10:0ACP) + proton + Malonyl-[acyl-carrier protein] -> 3-Oxododecanoyl-[acyl-carrier protein] + acyl carrier protein + Carbon dioxide  (cytosol)
   Genes: (B757_RS0100715 and unknown gene) or (B757_RS0100855 or B757_RS0106505)

16. 3-oxoacyl-[acyl-carrier-protein] reductase (n-C12:0), EC 1.1.1.100
   3-Oxododecanoyl-[acyl-carrier protein] + proton + Nicotinamide adenine dinucleotide phosphate - reduced <-> (R)-3-Hydroxydodecanoyl-[acyl-carrier protein] + Nicotinamide adenine dinucleotide phosphate  (cytosol)
   Genes: B757_RS0111085 or B757_RS0115870 or B757_RS0118505 or B757_RS0107185 or B757_RS0108920

17. 3-hydroxyacyl-[acyl-carrier-protein] dehydratase (n-C12:0), EC 4.2.1.59
   (R)-3-Hydroxydodecanoyl-[acyl-carrier protein] -> Water + trans-Dodec-2-enoyl-[acyl-carrier protein]  (cytosol)

18. enoyl-[acyl-carrier-protein] reductase (NADH) (n-C12:0), EC 1.3.1.9
   proton + Nicotinamide adenine dinucleotide - reduced + trans-Dodec-2-enoyl-[acyl-carrier protein] -> Dodecanoyl-ACP (n-C12:0ACP) + Nicotinamide adenine dinucleotide  (cytosol)
   Genes: B757_RS0104715

19. 10-methyl-dodecanoyl-ACPmalonyl-[acyl-carrier-protein] C-acyltransferase (decarboxylating), EC 2.3.1.41
   10-methyl-dodecanoyl-ACP + proton + Malonyl-[acyl-carrier protein] -> 12-methyl-3-oxo-tetra-decanoyl-ACP + acyl carrier protein + Carbon dioxide  (cytosol)
   Genes: B757_RS0100715 and unknown gene

20. 12-methyl-3-oxo-tetra-decanoyl-ACPNADP+ oxidoreductase, EC 1.1.1.100
   12-methyl-3-oxo-tetra-decanoyl-ACP + proton + Nicotinamide adenine dinucleotide phosphate - reduced <-> 12-methyl-3-hydroxy-tetra-decanoyl-ACP + Nicotinamide adenine dinucleotide phosphate  (cytosol)
   Genes: B757_RS0115870 or B757_RS0111085 or B757_RS0118505 or B757_RS0107185 or B757_RS0108920

21. 12-methyl-3-hydroxy-tetra-decanoyl-ACP hydro-lyase, EC 4.2.1.59
   12-methyl-3-hydroxy-tetra-decanoyl-ACP -> 12-methyl-trans-tetra-dec-2-enoyl-ACP + Water  (cytosol)

22. 12-methyl-trans-tetra-dec-2-enoyl-ACPNAD+ oxidoreductase (A-specific), EC 1.3.1.9
   12-methyl-trans-tetra-dec-2-enoyl-ACP + proton + Nicotinamide adenine dinucleotide - reduced -> 12-methyl-tetra-decanoyl-ACP + Nicotinamide adenine dinucleotide  (cytosol)
   Genes: B757_RS0104715

23. 12-methyl-tetra-decanoyl-ACPmalonyl-[acyl-carrier-protein] C-acyltransferase (decarboxylating), EC 2.3.1.41
   12-methyl-tetra-decanoyl-ACP + proton + Malonyl-[acyl-carrier protein] -> 14-methyl-3-oxo-hexa-decanoyl-ACP + acyl carrier protein + Carbon dioxide  (cytosol)
   Genes: unknown gene and B757_RS0100715

24. 14-methyl-3-oxo-hexa-decanoyl-ACPNADP+ oxidoreductase, EC 1.1.1.100
   14-methyl-3-oxo-hexa-decanoyl-ACP + proton + Nicotinamide adenine dinucleotide phosphate - reduced <-> 14-methyl-3-hydroxy-hexa-decanoyl-ACP + Nicotinamide adenine dinucleotide phosphate  (cytosol)
   Genes: B757_RS0108920 or B757_RS0107185 or B757_RS0115870 or B757_RS0111085 or B757_RS0118505

25. 14-methyl-3-hydroxy-hexa-decanoyl-ACP hydro-lyase, EC 4.2.1.59
   14-methyl-3-hydroxy-hexa-decanoyl-ACP -> 14-methyl-trans-hexa-dec-2-enoyl-ACP + Water  (cytosol)

26. 14-methyl-trans-hexa-dec-2-enoyl-ACPNAD+ oxidoreductase (A-specific), EC 1.3.1.9
   14-methyl-trans-hexa-dec-2-enoyl-ACP + proton + Nicotinamide adenine dinucleotide - reduced -> 14-methyl-hexa-decanoyl-ACP + Nicotinamide adenine dinucleotide  (cytosol)
   Genes: B757_RS0104715

27. 11-methyl-dodecanoyl-ACPmalonyl-[acyl-carrier-protein] C-acyltransferase (decarboxylating), EC 2.3.1.41
   11-methyl-dodecanoyl-ACP + proton + Malonyl-[acyl-carrier protein] -> 13-methyl-3-oxo-tetra-decanoyl-ACP + acyl carrier protein + Carbon dioxide  (cytosol)
   Genes: B757_RS0100715 and unknown gene

28. 13-methyl-3-oxo-tetra-decanoyl-ACPNADP+ oxidoreductase, EC 1.1.1.100
   13-methyl-3-oxo-tetra-decanoyl-ACP + proton + Nicotinamide adenine dinucleotide phosphate - reduced <-> 13-methyl-3-hydroxy-tetra-decanoyl-ACP + Nicotinamide adenine dinucleotide phosphate  (cytosol)
   Genes: B757_RS0115870 or B757_RS0111085 or B757_RS0118505 or B757_RS0107185 or B757_RS0108920

29. 13-methyl-3-hydroxy-tetra-decanoyl-ACP hydro-lyase, EC 4.2.1.59
   13-methyl-3-hydroxy-tetra-decanoyl-ACP -> 13-methyl-trans-tetra-dec-2-enoyl-ACP + Water  (cytosol)

30. 13-methyl-trans-tetra-dec-2-enoyl-ACPNAD+ oxidoreductase (A-specific), EC 1.3.1.9
   13-methyl-trans-tetra-dec-2-enoyl-ACP + proton + Nicotinamide adenine dinucleotide - reduced -> 13-methyl-tetra-decanoyl-ACP + Nicotinamide adenine dinucleotide  (cytosol)
   Genes: B757_RS0104715

31. 13-methyl-tetra-decanoyl-ACPmalonyl-[acyl-carrier-protein] C-acyltransferase (decarboxylating), EC 2.3.1.41
   13-methyl-tetra-decanoyl-ACP + proton + Malonyl-[acyl-carrier protein] -> 15-methyl-3-oxo-hexa-decanoyl-ACP + acyl carrier protein + Carbon dioxide  (cytosol)
   Genes: B757_RS0100715 and unknown gene

32. 15-methyl-3-oxo-hexa-decanoyl-ACPNADP+ oxidoreductase, EC 1.1.1.100
   15-methyl-3-oxo-hexa-decanoyl-ACP + proton + Nicotinamide adenine dinucleotide phosphate - reduced <-> 15-methyl-3-hydroxy-hexa-decanoyl-ACP + Nicotinamide adenine dinucleotide phosphate  (cytosol)
   Genes: B757_RS0107185 or B757_RS0115870 or B757_RS0111085 or B757_RS0118505 or B757_RS0108920

33. 15-methyl-3-hydroxy-hexa-decanoyl-ACP hydro-lyase, EC 4.2.1.59
   15-methyl-3-hydroxy-hexa-decanoyl-ACP -> 15-methyl-trans-hexa-dec-2-enoyl-ACP + Water  (cytosol)

34. 15-methyl-trans-hexa-dec-2-enoyl-ACPNAD+ oxidoreductase (A-specific), EC 1.3.1.9
   15-methyl-trans-hexa-dec-2-enoyl-ACP + proton + Nicotinamide adenine dinucleotide - reduced -> 15-methyl-hexa-decanoyl-ACP + Nicotinamide adenine dinucleotide  (cytosol)
   Genes: B757_RS0104715

35. 12-methyl-tridecanoyl-ACPmalonyl-[acyl-carrier-protein] C-acyltransferase (decarboxylating), EC 2.3.1.41
   12-methyl-tridecanoyl-ACP + proton + Malonyl-[acyl-carrier protein] -> 14-methyl-3-oxo-pentadecanoyl-ACP + acyl carrier protein + Carbon dioxide  (cytosol)
   Genes: unknown gene and B757_RS0100715

36. 14-methyl-3-oxo-pentadecanoyl-ACPNADP+ oxidoreductase, EC 1.1.1.100
   14-methyl-3-oxo-pentadecanoyl-ACP + proton + Nicotinamide adenine dinucleotide phosphate - reduced <-> 14-methyl-3-hydroxy-pentadecanoyl-ACP + Nicotinamide adenine dinucleotide phosphate  (cytosol)
   Genes: B757_RS0107185 or B757_RS0118505 or B757_RS0111085 or B757_RS0115870 or B757_RS0108920

37. 3-oxoacyl-[acyl-carrier-protein] synthase (n-C18:0), EC 2.3.1.41
   proton + Malonyl-[acyl-carrier protein] + Palmitoyl-ACP (n-C16:0ACP) -> 3-Oxooctadecanoyl-[acyl-carrier protein] + acyl carrier protein + Carbon dioxide  (cytosol)
   Genes: B757_RS0100715 and unknown gene

38. 3-oxoacyl-[acyl-carrier-protein] reductase (n-C18:0), EC 1.1.1.100
   3-Oxooctadecanoyl-[acyl-carrier protein] + proton + Nicotinamide adenine dinucleotide phosphate - reduced <-> (R)-3-Hydroxyoctadecanoyl-[acyl-carrier protein] + Nicotinamide adenine dinucleotide phosphate  (cytosol)
   Genes: B757_RS0108920 or B757_RS0107185 or B757_RS0118505 or B757_RS0111085 or B757_RS0115870

39. 3-hydroxyacyl-[acyl-carrier-protein] dehydratase (n-C18:0), EC 4.2.1.59
   (R)-3-Hydroxyoctadecanoyl-[acyl-carrier protein] -> Water + trans-octadec-2-enoyl-[acyl-carrier protein]  (cytosol)

40. enoyl-[acyl-carrier-protein] reductase (NADH) (n-C18:0), EC 1.3.1.9
   proton + Nicotinamide adenine dinucleotide - reduced + trans-octadec-2-enoyl-[acyl-carrier protein] -> Nicotinamide adenine dinucleotide + Octadecanoyl-ACP (n-C18:0ACP)  (cytosol)
   Genes: B757_RS0104715

41. 2-methylpropionyl-ACPmalonyl-[acyl-carrier-protein] C-acyltransferase (decarboxylating), EC 2.3.1.41
   2-methylpropionyl-ACP,isobutyryl-ACP + proton + Malonyl-[acyl-carrier protein] -> 4-methyl-3-oxo-pentanoyl-ACP + acyl carrier protein + Carbon dioxide  (cytosol)
   Genes: unknown gene and B757_RS0100715

42. 4-methyl-3-oxo-pentanoyl-ACPNADP+ oxidoreductase, EC 1.1.1.100
   4-methyl-3-oxo-pentanoyl-ACP + proton + Nicotinamide adenine dinucleotide phosphate - reduced <-> 4-methyl-3-hydroxy-pentanoyl-ACP + Nicotinamide adenine dinucleotide phosphate  (cytosol)
   Genes: B757_RS0108920 or B757_RS0107185 or B757_RS0118505 or B757_RS0115870 or B757_RS0111085

43. 3-methylbutanoyl-ACPmalonyl-[acyl-carrier-protein] C-acyltransferase (decarboxylating), EC 2.3.1.41
   3-methylbutanoyl-ACP,isovaleryl-ACP + proton + Malonyl-[acyl-carrier protein] -> 5-methyl-3-oxo-hexanoyl-ACP + acyl carrier protein + Carbon dioxide  (cytosol)
   Genes: unknown gene and B757_RS0100715

44. 5-methyl-3-oxo-hexanoyl-ACPNADP+ oxidoreductase, EC 1.1.1.100
   5-methyl-3-oxo-hexanoyl-ACP + proton + Nicotinamide adenine dinucleotide phosphate - reduced <-> 5-methyl-3-hydroxy-hexanoyl-ACP + Nicotinamide adenine dinucleotide phosphate  (cytosol)
   Genes: B757_RS0108920 or B757_RS0115870 or B757_RS0111085 or B757_RS0118505 or B757_RS0107185

45. 5-methyl-3-hydroxy-hexanoyl-ACP hydro-lyase, EC 4.2.1.59
   5-methyl-3-hydroxy-hexanoyl-ACP -> 5-methyl-trans-hex-2-enoyl-ACP + Water  (cytosol)

46. 5-methyl-trans-hex-2-enoyl-ACPNAD+ oxidoreductase (A-specific), EC 1.3.1.9
   5-methyl-trans-hex-2-enoyl-ACP + proton + Nicotinamide adenine dinucleotide - reduced -> 5-methyl-hexanoyl-ACP + Nicotinamide adenine dinucleotide  (cytosol)
   Genes: B757_RS0104715

47. 5-methyl-hexanoyl-ACPmalonyl-[acyl-carrier-protein] C-acyltransferase (decarboxylating), EC 2.3.1.41
   5-methyl-hexanoyl-ACP + proton + Malonyl-[acyl-carrier protein] -> 7-methyl-3-oxo-octanoyl-ACP + acyl carrier protein + Carbon dioxide  (cytosol)
   Genes: unknown gene and B757_RS0100715

48. 7-methyl-3-oxo-octanoyl-ACPNADP+ oxidoreductase, EC 1.1.1.100
   7-methyl-3-oxo-octanoyl-ACP + proton + Nicotinamide adenine dinucleotide phosphate - reduced <-> 7-methyl-3-hydroxy-octanoyl-ACP + Nicotinamide adenine dinucleotide phosphate  (cytosol)
   Genes: B757_RS0107185 or B757_RS0115870 or B757_RS0111085 or B757_RS0118505 or B757_RS0108920

49. 7-methyl-3-hydroxy-octanoyl-ACP hydro-lyase, EC 4.2.1.59
   7-methyl-3-hydroxy-octanoyl-ACP -> 7-methyl-trans-oct-2-enoyl-ACP + Water  (cytosol)

50. 7-methyl-trans-oct-2-enoyl-ACPNAD+ oxidoreductase (A-specific), EC 1.3.1.9
   7-methyl-trans-oct-2-enoyl-ACP + proton + Nicotinamide adenine dinucleotide - reduced -> 7-methyl-octanoyl-ACP + Nicotinamide adenine dinucleotide  (cytosol)
   Genes: B757_RS0104715

51. 7-methyl-octanoyl-ACPmalonyl-[acyl-carrier-protein] C-acyltransferase (decarboxylating), EC 2.3.1.41
   7-methyl-octanoyl-ACP + proton + Malonyl-[acyl-carrier protein] -> 9-methyl-3-oxo-decanoyl-ACP + acyl carrier protein + Carbon dioxide  (cytosol)
   Genes: unknown gene and B757_RS0100715

52. 9-methyl-3-oxo-decanoyl-ACPNADP+ oxidoreductase, EC 1.1.1.100
   9-methyl-3-oxo-decanoyl-ACP + proton + Nicotinamide adenine dinucleotide phosphate - reduced <-> 9-methyl-3-hydroxy-decanoyl-ACP + Nicotinamide adenine dinucleotide phosphate  (cytosol)
   Genes: B757_RS0108920 or B757_RS0111085 or B757_RS0115870 or B757_RS0118505 or B757_RS0107185

53. 9-methyl-3-hydroxy-decanoyl-ACP hydro-lyase, EC 4.2.1.59
   9-methyl-3-hydroxy-decanoyl-ACP -> 9-methyl-trans-dec-2-enoyl-ACP + Water  (cytosol)

54. 9-methyl-trans-dec-2-enoyl-ACPNAD+ oxidoreductase (A-specific), EC 1.3.1.9
   9-methyl-trans-dec-2-enoyl-ACP + proton + Nicotinamide adenine dinucleotide - reduced -> 9-methyl-decanoyl-ACP + Nicotinamide adenine dinucleotide  (cytosol)
   Genes: B757_RS0104715

55. 9-methyl-decanoyl-ACPmalonyl-[acyl-carrier-protein] C-acyltransferase (decarboxylating), EC 2.3.1.41
   9-methyl-decanoyl-ACP + proton + Malonyl-[acyl-carrier protein] -> 11-methyl-3-oxo-dodecanoyl-ACP + acyl carrier protein + Carbon dioxide  (cytosol)
   Genes: unknown gene and B757_RS0100715

56. 11-methyl-3-oxo-dodecanoyl-ACPNADP+ oxidoreductase, EC 1.1.1.100
   11-methyl-3-oxo-dodecanoyl-ACP + proton + Nicotinamide adenine dinucleotide phosphate - reduced <-> 11-methyl-3-hydroxy-dodecanoyl-ACP + Nicotinamide adenine dinucleotide phosphate  (cytosol)
   Genes: B757_RS0108920 or B757_RS0107185 or B757_RS0118505 or B757_RS0115870 or B757_RS0111085

57. 11-methyl-3-hydroxy-dodecanoyl-ACP hydro-lyase, EC 4.2.1.59
   11-methyl-3-hydroxy-dodecanoyl-ACP -> 11-methyl-trans-dodec-2-enoyl-ACP + Water  (cytosol)

58. 11-methyl-trans-dodec-2-enoyl-ACPNAD+ oxidoreductase (A-specific), EC 1.3.1.9
   11-methyl-trans-dodec-2-enoyl-ACP + proton + Nicotinamide adenine dinucleotide - reduced -> 11-methyl-dodecanoyl-ACP + Nicotinamide adenine dinucleotide  (cytosol)
   Genes: B757_RS0104715

59. 4-methyl-3-oxo-hexanoyl-ACPmalonyl-[acyl-carrier-protein] C-acyltransferase (decarboxylating), EC 2.3.1.41
   2-methylbutanoyl-ACP,2-methylbutyryl-ACP + proton + Malonyl-[acyl-carrier protein] -> 4-methyl-3-oxo-hexanoyl-ACP + acyl carrier protein + Carbon dioxide  (cytosol)
   Genes: unknown gene and B757_RS0100715

60. 4-methyl-3-oxo-hexanoyl-ACPNADP+ oxidoreductase, EC 1.1.1.100
   4-methyl-3-oxo-hexanoyl-ACP + proton + Nicotinamide adenine dinucleotide phosphate - reduced <-> 4-methyl-3-hydroxy-hexanoyl-ACP + Nicotinamide adenine dinucleotide phosphate  (cytosol)
   Genes: B757_RS0108920 or B757_RS0115870 or B757_RS0111085 or B757_RS0118505 or B757_RS0107185

61. 4-methyl-3-hydroxy-hexanoyl-ACP hydro-lyase, EC 4.2.1.59
   4-methyl-3-hydroxy-hexanoyl-ACP -> 4-methyl-trans-hex-2-enoyl-ACP + Water  (cytosol)

62. 4-methyl-trans-hex-2-enoyl-ACPNAD+ oxidoreductase (A-specific), EC 1.3.1.9
   4-methyl-trans-hex-2-enoyl-ACP + proton + Nicotinamide adenine dinucleotide - reduced -> 4-methyl-hexanoyl-ACP + Nicotinamide adenine dinucleotide  (cytosol)
   Genes: B757_RS0104715

63. 4-methyl-hexanoyl-ACPmalonyl-[acyl-carrier-protein] C-acyltransferase (decarboxylating), EC 2.3.1.41
   4-methyl-hexanoyl-ACP + proton + Malonyl-[acyl-carrier protein] -> 6-methyl-3-oxo-octanoyl-ACP + acyl carrier protein + Carbon dioxide  (cytosol)
   Genes: unknown gene and B757_RS0100715

64. 6-methyl-3-oxo-octanoyl-ACPNADP+ oxidoreductase, EC 1.1.1.100
   6-methyl-3-oxo-octanoyl-ACP + proton + Nicotinamide adenine dinucleotide phosphate - reduced <-> 6-methyl-3-hydroxy-octanoyl-ACP + Nicotinamide adenine dinucleotide phosphate  (cytosol)
   Genes: B757_RS0107185 or B757_RS0111085 or B757_RS0115870 or B757_RS0118505 or B757_RS0108920

65. 6-methyl-3-hydroxy-octanoyl-ACP hydro-lyase, EC 4.2.1.59
   6-methyl-3-hydroxy-octanoyl-ACP -> 6-methyl-trans-oct-2-enoyl-ACP + Water  (cytosol)

66. 6-methyl-trans-oct-2-enoyl-ACPNAD+ oxidoreductase (A-specific), EC 1.3.1.9
   6-methyl-trans-oct-2-enoyl-ACP + proton + Nicotinamide adenine dinucleotide - reduced -> 6-methyl-octanoyl-ACP + Nicotinamide adenine dinucleotide  (cytosol)
   Genes: B757_RS0104715

67. 6-methyl-octanoyl-ACPmalonyl-[acyl-carrier-protein] C-acyltransferase (decarboxylating), EC 2.3.1.41
   6-methyl-octanoyl-ACP + proton + Malonyl-[acyl-carrier protein] -> 8-methyl-3-oxo-decanoyl-ACP + acyl carrier protein + Carbon dioxide  (cytosol)
   Genes: B757_RS0100715 and unknown gene

68. 8-methyl-3-oxo-decanoyl-ACPNADP+ oxidoreductase, EC 1.1.1.100
   8-methyl-3-oxo-decanoyl-ACP + proton + Nicotinamide adenine dinucleotide phosphate - reduced <-> 8-methyl-3-hydroxy-decanoyl-ACP + Nicotinamide adenine dinucleotide phosphate  (cytosol)
   Genes: B757_RS0108920 or B757_RS0118505 or B757_RS0111085 or B757_RS0115870 or B757_RS0107185

69. 8-methyl-3-hydroxy-decanoyl-ACP hydro-lyase, EC 4.2.1.59
   8-methyl-3-hydroxy-decanoyl-ACP -> 8-methyl-trans-dec-2-enoyl-ACP + Water  (cytosol)

70. 8-methyl-trans-dec-2-enoyl-ACPNAD+ oxidoreductase (A-specific), EC 1.3.1.9
   8-methyl-trans-dec-2-enoyl-ACP + proton + Nicotinamide adenine dinucleotide - reduced -> 8-methyl-decanoyl-ACP + Nicotinamide adenine dinucleotide  (cytosol)
   Genes: B757_RS0104715

71. 8-methyl-decanoyl-ACPmalonyl-[acyl-carrier-protein] C-acyltransferase (decarboxylating), EC 2.3.1.41
   8-methyl-decanoyl-ACP + proton + Malonyl-[acyl-carrier protein] -> 10-methyl-3-oxo-dodecanoyl-ACP + acyl carrier protein + Carbon dioxide  (cytosol)
   Genes: B757_RS0100715 and unknown gene

72. 10-methyl-3-oxo-dodecanoyl-ACPNADP+ oxidoreductase, EC 1.1.1.100
   10-methyl-3-oxo-dodecanoyl-ACP + proton + Nicotinamide adenine dinucleotide phosphate - reduced <-> 10-methyl-3-hydroxy-dodecanoyl-ACP + Nicotinamide adenine dinucleotide phosphate  (cytosol)
   Genes: B757_RS0108920 or B757_RS0107185 or B757_RS0118505 or B757_RS0111085 or B757_RS0115870

73. 10-methyl-3-hydroxy-dodecanoyl-ACP hydro-lyase, EC 4.2.1.59
   10-methyl-3-hydroxy-dodecanoyl-ACP -> 10-methyl-trans-dodec-2-enoyl-ACP + Water  (cytosol)

74. 10-methyl-trans-dodec-2-enoyl-ACPNAD+ oxidoreductase (A-specific), EC 1.3.1.9
   10-methyl-trans-dodec-2-enoyl-ACP + proton + Nicotinamide adenine dinucleotide - reduced -> 10-methyl-dodecanoyl-ACP + Nicotinamide adenine dinucleotide  (cytosol)
   Genes: B757_RS0104715

75. 4-methyl-pentanoyl-ACPmalonyl-[acyl-carrier-protein] C-acyltransferase (decarboxylating), EC 2.3.1.41
   4-methyl-pentanoyl-ACP + proton + Malonyl-[acyl-carrier protein] -> 6-methyl-3-oxo-heptanoyl-ACP + acyl carrier protein + Carbon dioxide  (cytosol)
   Genes: unknown gene and B757_RS0100715

76. 6-methyl-3-oxo-heptanoyl-ACPNADP+ oxidoreductase, EC 1.1.1.100
   6-methyl-3-oxo-heptanoyl-ACP + proton + Nicotinamide adenine dinucleotide phosphate - reduced <-> 6-methyl-3-hydroxy-heptanoyl-ACP + Nicotinamide adenine dinucleotide phosphate  (cytosol)
   Genes: B757_RS0118505 or B757_RS0111085 or B757_RS0115870 or B757_RS0107185 or B757_RS0108920

77. 3-oxoacyl-[acyl-carrier-protein] synthase (n-C6:0), EC 2.3.1.41
   Butyryl-ACP (n-C4:0ACP) + proton + Malonyl-[acyl-carrier protein] -> 3-Oxohexanoyl-[acyl-carrier protein] + acyl carrier protein + Carbon dioxide  (cytosol)
   Genes: (unknown gene and B757_RS0100715) or (B757_RS0100855 or B757_RS0106505)

78. 3-oxoacyl-[acyl-carrier-protein] reductase (n-C6:0), EC 1.1.1.100
   3-Oxohexanoyl-[acyl-carrier protein] + proton + Nicotinamide adenine dinucleotide phosphate - reduced <-> (R)-3-Hydroxyhexanoyl-[acyl-carrier protein] + Nicotinamide adenine dinucleotide phosphate  (cytosol)
   Genes: B757_RS0108920 or B757_RS0107185 or B757_RS0111085 or B757_RS0115870 or B757_RS0118505

79. 3-hydroxyacyl-[acyl-carrier-protein] dehydratase (n-C6:0), EC 4.2.1.59
   (R)-3-Hydroxyhexanoyl-[acyl-carrier protein] -> Water + trans-Hex-2-enoyl-[acyl-carrier protein]  (cytosol)

80. enoyl-[acyl-carrier-protein] reductase (NADH) (n-C6:0), EC 1.3.1.9
   proton + Nicotinamide adenine dinucleotide - reduced + trans-Hex-2-enoyl-[acyl-carrier protein] -> Hexanoyl-ACP (n-C6:0ACP) + Nicotinamide adenine dinucleotide  (cytosol)
   Genes: B757_RS0104715

81. 3-oxoacyl-[acyl-carrier-protein] synthase (n-C8:0), EC 2.3.1.41
   proton + Hexanoyl-ACP (n-C6:0ACP) + Malonyl-[acyl-carrier protein] -> 3-Oxooctanoyl-[acyl-carrier protein] + acyl carrier protein + Carbon dioxide  (cytosol)
   Genes: (B757_RS0100715 and unknown gene) or (B757_RS0106505 or B757_RS0100855)

82. 3-oxoacyl-[acyl-carrier-protein] reductase (n-C8:0), EC 1.1.1.100
   3-Oxooctanoyl-[acyl-carrier protein] + proton + Nicotinamide adenine dinucleotide phosphate - reduced <-> (R)-3-Hydroxyoctanoyl-[acyl-carrier protein] + Nicotinamide adenine dinucleotide phosphate  (cytosol)
   Genes: B757_RS0108920 or B757_RS0118505 or B757_RS0115870 or B757_RS0111085 or B757_RS0107185

83. 3-hydroxyacyl-[acyl-carrier-protein] dehydratase (n-C8:0), EC 4.2.1.59
   (R)-3-Hydroxyoctanoyl-[acyl-carrier protein] -> Water + trans-Oct-2-enoyl-[acyl-carrier protein]  (cytosol)

84. enoyl-[acyl-carrier-protein] reductase (NADH) (n-C8:0), EC 1.3.1.9
   proton + Nicotinamide adenine dinucleotide - reduced + trans-Oct-2-enoyl-[acyl-carrier protein] -> Nicotinamide adenine dinucleotide + Octanoyl-ACP (n-C8:0ACP)  (cytosol)
   Genes: B757_RS0104715

85. 6-methyl-heptanoyl-ACPmalonyl-[acyl-carrier-protein] C-acyltransferase (decarboxylating), EC 2.3.1.41
   6-methyl-heptanoyl-ACP + proton + Malonyl-[acyl-carrier protein] -> 8-methyl-3-oxo-nonanoyl-ACP + acyl carrier protein + Carbon dioxide  (cytosol)
   Genes: unknown gene and B757_RS0100715

86. 8-methyl-3-oxo-nonanoyl-ACPNADP+ oxidoreductase, EC 1.1.1.100
   8-methyl-3-oxo-nonanoyl-ACP + proton + Nicotinamide adenine dinucleotide phosphate - reduced <-> 8-methyl-3-hydroxy-nonanoyl-ACP + Nicotinamide adenine dinucleotide phosphate  (cytosol)
   Genes: B757_RS0118505 or B757_RS0115870 or B757_RS0111085 or B757_RS0107185 or B757_RS0108920

87. 8-methyl-nonanoyl-ACPmalonyl-[acyl-carrier-protein] C-acyltransferase (decarboxylating), EC 2.3.1.41
   8-methyl-nonanoyl-ACP + proton + Malonyl-[acyl-carrier protein] -> 10-methyl-3-oxo-undecanoyl-ACP + acyl carrier protein + Carbon dioxide  (cytosol)
   Genes: unknown gene and B757_RS0100715

88. 10-methyl-3-oxo-undecanoyl-ACPNADP+ oxidoreductase, EC 1.1.1.100
   10-methyl-3-oxo-undecanoyl-ACP + proton + Nicotinamide adenine dinucleotide phosphate - reduced <-> 10-methyl-3-hydroxy-undecanoyl-ACP + Nicotinamide adenine dinucleotide phosphate  (cytosol)
   Genes: B757_RS0115870 or B757_RS0111085 or B757_RS0118505 or B757_RS0107185 or B757_RS0108920

89. beta-ketoacyl-ACP synthase, EC 2.3.1.41
   Acetyl-ACP + proton + Malonyl-[acyl-carrier protein] -> acyl carrier protein + Acetoacetyl-ACP + Carbon dioxide  (cytosol)
   Genes: (B757_RS0100715 and unknown gene) or (B757_RS0106505 or B757_RS0100855)

90. 3-oxoacyl-[acyl-carrier-protein] reductase (n-C4:0), EC 1.1.1.100
   Acetoacetyl-ACP + proton + Nicotinamide adenine dinucleotide phosphate - reduced <-> (3R)-3-Hydroxyacyl-[acyl-carrier protein] + Nicotinamide adenine dinucleotide phosphate  (cytosol)
   Genes: B757_RS0107185 or B757_RS0115870 or B757_RS0111085 or B757_RS0118505 or B757_RS0108920

91. 3-hydroxyacyl-[acyl-carrier-protein] dehydratase (n-C4:0), EC 4.2.1.59
   (3R)-3-Hydroxyacyl-[acyl-carrier protein] -> But-2-enoyl-[acyl-carrier protein] + Water  (cytosol)

92. enoyl-[acyl-carrier-protein] reductase (NADH) (n-C4:0), EC 1.3.1.9
   But-2-enoyl-[acyl-carrier protein] + proton + Nicotinamide adenine dinucleotide - reduced -> Butyryl-ACP (n-C4:0ACP) + Nicotinamide adenine dinucleotide  (cytosol)
   Genes: B757_RS0104715

93. 12-methyl-trans-tridec-2-enoyl-ACPNAD+ oxidoreductase (A-specific), EC 1.3.1.9
   12-methyl-trans-tridec-2-enoyl-ACP + proton + Nicotinamide adenine dinucleotide - reduced -> 12-methyl-tridecanoyl-ACP + Nicotinamide adenine dinucleotide  (cytosol)
   Genes: B757_RS0104715

94. 14-methyl-trans-pentadec-2-enoyl-ACPNAD+ oxidoreductase (A-specific), EC 1.3.1.9
   14-methyl-trans-pentadec-2-enoyl-ACP + proton + Nicotinamide adenine dinucleotide - reduced -> 14-methyl-pentadecanoyl-ACP + Nicotinamide adenine dinucleotide  (cytosol)
   Genes: B757_RS0104715

95. enoyl-[acyl-carrier-protein] reductase (NADH) (n-C16:0), EC 1.3.1.9
   proton + Nicotinamide adenine dinucleotide - reduced + trans-Hexadec-2-enoyl-[acyl-carrier protein] -> Nicotinamide adenine dinucleotide + Palmitoyl-ACP (n-C16:0ACP)  (cytosol)
   Genes: B757_RS0104715

96. 4-methyl-trans-pent-2-enoyl-ACPNAD+ oxidoreductase (A-specific), EC 1.3.1.9
   4-methyl-trans-pent-2-enoyl-ACP + proton + Nicotinamide adenine dinucleotide - reduced -> 4-methyl-pentanoyl-ACP + Nicotinamide adenine dinucleotide  (cytosol)
   Genes: B757_RS0104715

97. 6-methyl-trans-hept-2-enoyl-ACPNAD+ oxidoreductase (A-specific), EC 1.3.1.9
   6-methyl-trans-hept-2-enoyl-ACP + proton + Nicotinamide adenine dinucleotide - reduced -> 6-methyl-heptanoyl-ACP + Nicotinamide adenine dinucleotide  (cytosol)
   Genes: B757_RS0104715

98. 8-methyl-trans-non-2-enoyl-ACPNAD+ oxidoreductase (A-specific), EC 1.3.1.9
   8-methyl-trans-non-2-enoyl-ACP + proton + Nicotinamide adenine dinucleotide - reduced -> 8-methyl-nonanoyl-ACP + Nicotinamide adenine dinucleotide  (cytosol)
   Genes: B757_RS0104715

99. 3-hydroxyacyl-CoA dehydratase (3-hydroxyisobutyryl-CoA), EC 4.2.1.17
   2-Methylprop-2-enoyl-CoA + Water -> (S)-3-Hydroxyisobutyryl-CoA  (cytosol)
   Genes: B757_RS0102615 or B757_RS0104540 or B757_RS0109290 or B757_RS0113580 or B757_RS0108855

100. 2-Methylprop-2-enoyl-CoA (2-Methylbut-2-enoyl-CoA), EC 4.2.1.17
   2-methylcrotonoyl-CoA(4-) + Water <-> (2S,3S)-3-hydroxy-2-methylbutanoyl-CoA(4-)  (cytosol)
   Genes: (B757_RS0108855 or B757_RS0113580 or B757_RS0109290 or B757_RS0102615 or B757_RS0104540) or B757_RS0106050

101. 3-hydroxyacyl-CoA dehydrogenase (2-Methylacetoacetyl-CoA), EC 1.1.1.35
   (2S,3S)-3-hydroxy-2-methylbutanoyl-CoA(4-) + Nicotinamide adenine dinucleotide <-> 2-methylacetoacetyl-CoA(4-) + proton + Nicotinamide adenine dinucleotide - reduced  (cytosol)
   Genes: B757_RS0106050 and (B757_RS0105205 or B757_RS0109645 or B757_RS0106050 or B757_RS0100380 or B757_RS0102615)

102. Fatty-Acid- Coenzyme A Ligase (Tetradecanoate), EC 6.2.1.3
   ATP + Coenzyme A + tetradecanoate (n-C14:0) -> AMP + Diphosphate + Tetradecanoyl-CoA (n-C14:0CoA)  (cytosol)
   Genes: B757_RS0105105 or B757_RS0103080 or B757_RS0102070

103. C160 Fatty Acid Activation, EC 6.2.1.3
   ATP + Coenzyme A + Hexadecanoate (n-C16:0) -> AMP + Palmitoyl-CoA (n-C16:0CoA) + Diphosphate  (cytosol)
   Genes: B757_RS0103080 or B757_RS0102070 or B757_RS0105105

104. Fatty-Acid- Coenzyme A Ligase (Hexadecenoate)
   ATP + Coenzyme A + Hexadecenoate (n-C16:1) <-> AMP + Hexadecenoyl-CoA (n-C16:1CoA) + Diphosphate  (cytosol)
   Genes: B757_RS0105105 or B757_RS0102070 or B757_RS0103080

105. C180 Fatty Acid Activation, EC 6.2.1.3
   ATP + Coenzyme A + octadecanoate (n-C18:0) -> AMP + Diphosphate + Stearoyl-CoA (n-C18:0CoA)  (cytosol)
   Genes: B757_RS0105105 or B757_RS0103080 or B757_RS0102070

106. C181 Fatty Acid Activation, EC 6.2.1.3
   ATP + Coenzyme A + octadecenoate (n-C18:1) -> AMP + Octadecenoyl-CoA (n-C18:1CoA) + Diphosphate  (cytosol)
   Genes: B757_RS0102070 or B757_RS0103080 or B757_RS0105105

107. fatty-acid--CoA ligase (ANTEISO15), EC 6.2.1.3
   ATP + Coenzyme A + Fatty acid (Anteiso-C15:0) <-> fa4coa,Anteiso-C15:0 CoA Anteisopentadecanoyl-CoA + AMP + Diphosphate  (cytosol)
   Genes: B757_RS0105105 or B757_RS0103080 or B757_RS0102070

108. fatty-acid--CoA ligase (ANTEISO17), EC 6.2.1.3
   ATP + Coenzyme A + Fatty acid (Anteiso-C17:0) <-> fa12coa,Anteiso-C17:0 CoA Anteisoheptadecanoyl-CoA + AMP + Diphosphate  (cytosol)
   Genes: B757_RS0105105 or B757_RS0103080 or B757_RS0102070

109. fatty-acid--CoA ligase (ISO14), EC 6.2.1.3
   ATP + Coenzyme A + Fatty acid (Iso-C14:0) <-> AMP + fa1coa,Iso-C14:0 CoA Isotetradecanoyl-CoA + Diphosphate  (cytosol)
   Genes: B757_RS0105105 or B757_RS0102070 or B757_RS0103080

110. fatty-acid--CoA ligase (ISO15), EC 6.2.1.3
   ATP + Coenzyme A + Fatty acid (Iso-C15:0) <-> AMP + fa3coa,Iso-C15:0 CoA Isopentadecanoyl-CoA + Diphosphate  (cytosol)
   Genes: B757_RS0105105 or B757_RS0103080 or B757_RS0102070

111. fatty-acid--CoA ligase (ISO16), EC 6.2.1.3
   ATP + Coenzyme A + Fatty acid (iso-C16:0) <-> AMP + fa6coa,Iso-C16:0 CoA Isohexadecanoyl-CoA + Diphosphate  (cytosol)
   Genes: B757_RS0102070 or B757_RS0103080 or B757_RS0105105

112. fatty-acid--CoA ligase (ISO17), EC 6.2.1.3
   ATP + Coenzyme A + Fatty acid (Iso-C17:0) <-> AMP + fa11coa, Iso-C17:0 CoA Isoheptadecanoyl-CoA + Diphosphate  (cytosol)
   Genes: B757_RS0102070 or B757_RS0103080 or B757_RS0105105

113. 3-hydroxyacyl-CoA dehydrogenase (acetoacetyl-CoA), EC 1.1.1.35
   Acetoacetyl-CoA + proton + Nicotinamide adenine dinucleotide - reduced <-> (S)-3-hydroxybutanoyl-CoA(4-) + Nicotinamide adenine dinucleotide  (cytosol)
   Genes: (B757_RS0102615 or B757_RS0109645 or B757_RS0105205 or B757_RS0106050 or B757_RS0100380) and B757_RS0106050

114. 3-hydroxyacyl-CoA dehydratase (3-hydroxybutanoyl-CoA), EC 4.2.1.17
   (S)-3-hydroxybutanoyl-CoA(4-) <-> crotonoyl-CoA(4-) + Water  (cytosol)
   Genes: B757_RS0102615 or B757_RS0104540 or B757_RS0109290 or B757_RS0113580 or B757_RS0108855

115. 3-hydroxyacyl-CoA dehydrogenase (3-oxohexanoyl-CoA), EC 1.1.1.35
   3-Oxohexanoyl-CoA + proton + Nicotinamide adenine dinucleotide - reduced <-> (S)-3-Hydroxyhexanoyl-CoA + Nicotinamide adenine dinucleotide  (cytosol)
   Genes: (B757_RS0106050 or B757_RS0109645 or B757_RS0105205 or B757_RS0100380 or B757_RS0102615) and B757_RS0106050

116. 3-hydroxyacyl-CoA dehydrogenase (3-oxooctanoyl-CoA), EC 1.1.1.35
   3-Oxooctanoyl-CoA + proton + Nicotinamide adenine dinucleotide - reduced <-> (S)-3-Hydroxyoctanoyl-CoA + Nicotinamide adenine dinucleotide  (cytosol)
   Genes: (B757_RS0100380 or B757_RS0106050 or B757_RS0109645 or B757_RS0105205 or B757_RS0102615) and B757_RS0106050

117. 3-hydroxyacyl-CoA dehydratase (3-hydroxyoctanoyl-CoA), EC 4.2.1.17
   (S)-3-Hydroxyoctanoyl-CoA <-> Water + trans-Oct-2-enoyl-CoA  (cytosol)
   Genes: B757_RS0108855 or B757_RS0109290 or B757_RS0113580 or B757_RS0102615 or B757_RS0104540

118. acyl-CoA dehydrogenase (octanoyl-CoA), reversed, EC 1.3.8.7, 1.3.8.8
   proton + Nicotinamide adenine dinucleotide - reduced + trans-Oct-2-enoyl-CoA -> Nicotinamide adenine dinucleotide + Octanoyl-CoA (n-C8:0CoA)  (cytosol)
   Genes: B757_RS0115270 or B757_RS0118165 or B757_RS0101760 or B757_RS0118435 or B757_RS0116670

119. 3-hydroxyacyl-CoA dehydrogenase (3-oxodecanoyl-CoA), EC 1.1.1.35
   3-Oxodecanoyl-CoA + proton + Nicotinamide adenine dinucleotide - reduced <-> (S)-3-Hydroxydecanoyl-CoA + Nicotinamide adenine dinucleotide  (cytosol)
   Genes: B757_RS0106050 and (B757_RS0100380 or B757_RS0106050 or B757_RS0109645 or B757_RS0105205 or B757_RS0102615)

120. 3-hydroxyacyl-CoA dehydratase (3-hydroxydecanoyl-CoA), EC 4.2.1.17
   (S)-3-Hydroxydecanoyl-CoA <-> trans-Dec-2-enoyl-CoA + Water  (cytosol)
   Genes: B757_RS0113580 or B757_RS0109290 or B757_RS0108855 or B757_RS0104540 or B757_RS0102615

121. acyl-CoA dehydrogenase (decanoyl-CoA), reversed, EC 1.3.8.7, 1.3.8.8
   trans-Dec-2-enoyl-CoA + proton + Nicotinamide adenine dinucleotide - reduced -> Decanoyl-CoA (n-C10:0CoA) + Nicotinamide adenine dinucleotide  (cytosol)
   Genes: B757_RS0118165 or B757_RS0115270 or B757_RS0118435 or B757_RS0101760 or B757_RS0116670

122. 3-hydroxyacyl-CoA dehydrogenase (3-oxododecanoyl-CoA), EC 1.1.1.35
   3-Oxododecanoyl-CoA + proton + Nicotinamide adenine dinucleotide - reduced <-> (S)-3-Hydroxydodecanoyl-CoA + Nicotinamide adenine dinucleotide  (cytosol)
   Genes: (B757_RS0102615 or B757_RS0100380 or B757_RS0109645 or B757_RS0105205 or B757_RS0106050) and B757_RS0106050

123. 3-hydroxyacyl-CoA dehydratase (3-hydroxydodecanoyl-CoA), EC 4.2.1.17
   (S)-3-Hydroxydodecanoyl-CoA <-> trans-Dodec-2-enoyl-CoA + Water  (cytosol)
   Genes: B757_RS0109290 or B757_RS0113580 or B757_RS0108855 or B757_RS0102615 or B757_RS0104540

124. acyl-CoA dehydrogenase (dodecanoyl-CoA), reversed, EC 1.3.8.7, 1.3.8.8
   trans-Dodec-2-enoyl-CoA + proton + Nicotinamide adenine dinucleotide - reduced -> Dodecanoyl-CoA (n-C12:0CoA) + Nicotinamide adenine dinucleotide  (cytosol)
   Genes: B757_RS0118165 or B757_RS0115270 or B757_RS0118435 or B757_RS0101760 or B757_RS0116670

125. 3-hydroxyacyl-CoA dehydrogenase (3-oxotetradecanoyl-CoA), EC 1.1.1.35
   3-Oxotetradecanoyl-CoA + proton + Nicotinamide adenine dinucleotide - reduced <-> (S)-3-Hydroxytetradecanoyl-CoA + Nicotinamide adenine dinucleotide  (cytosol)
   Genes: (B757_RS0100380 or B757_RS0105205 or B757_RS0109645 or B757_RS0106050 or B757_RS0102615) and B757_RS0106050

126. 3-hydroxyacyl-CoA dehydratase (3-hydroxytetradecanoyl-CoA), EC 4.2.1.17
   (S)-3-Hydroxytetradecanoyl-CoA <-> Water + trans-Tetradec-2-enoyl-CoA  (cytosol)
   Genes: B757_RS0113580 or B757_RS0109290 or B757_RS0108855 or B757_RS0102615 or B757_RS0104540

127. acyl-CoA dehydrogenase (tetradecanoyl-CoA), reversed, EC 1.3.8.7, 1.3.8.8
   proton + Nicotinamide adenine dinucleotide - reduced + trans-Tetradec-2-enoyl-CoA -> Nicotinamide adenine dinucleotide + Tetradecanoyl-CoA (n-C14:0CoA)  (cytosol)
   Genes: B757_RS0118165 or B757_RS0115270 or B757_RS0118435 or B757_RS0101760 or B757_RS0116670

128. 3-hydroxyacyl-CoA dehydrogenase (3-oxohexadecanoyl-CoA), EC 1.1.1.35
   3-oxopalmitoyl-CoA(4-) + proton + Nicotinamide adenine dinucleotide - reduced <-> (S)-3-Hydroxyhexadecanoyl-CoA + Nicotinamide adenine dinucleotide  (cytosol)
   Genes: (B757_RS0102615 or B757_RS0106050 or B757_RS0109645 or B757_RS0105205 or B757_RS0100380) and B757_RS0106050

129. 3-hydroxyacyl-CoA dehydratase (3-hydroxyhexadecanoyl-CoA), EC 4.2.1.17
   (S)-3-Hydroxyhexadecanoyl-CoA <-> Water + trans-Hexadec-2-enoyl-CoA  (cytosol)
   Genes: B757_RS0104540 or B757_RS0102615 or B757_RS0108855 or B757_RS0109290 or B757_RS0113580

130. acyl-CoA dehydrogenase (hexadecanoyl-CoA), irreversible, EC 1.3.8.7, 1.3.8.8
   proton + trans-Hexadec-2-enoyl-CoA + Nicotinamide adenine dinucleotide - reduced -> Nicotinamide adenine dinucleotide + Palmitoyl-CoA (n-C16:0CoA)  (cytosol)
   Genes: B757_RS0118435 or B757_RS0101760 or B757_RS0118165 or B757_RS0115270 or B757_RS0116670

131. 3-hydroxyadipyl-CoA dehydrogenase (NADH), EC 1.1.1.35
   (3S)-3-Hydroxyadipyl-CoA + Nicotinamide adenine dinucleotide -> proton + Nicotinamide adenine dinucleotide - reduced + 3-Oxoadipyl-CoA  (cytosol)
   Genes: (B757_RS0102615 or B757_RS0100380 or B757_RS0105205 or B757_RS0109645 or B757_RS0106050) and B757_RS0106050

Subsystem: Fatty acid synthesis